Valine, leucine and isoleucine degradation in Lactobacillus gallinarum
Subsystem of Lactobacillus gallinarum strain An101 (Tjmoutinho/Lactobacillus), a genome-scale metabolic model of Lactobacillus gallinarum. It holds 4 reactions and 3 genes.
The model file names no subsystems; reactions are grouped by the subsystem or pathway that their identifiers have in BiGG, VMH, KEGG or MetaCyc, so a group may be only a fragment of its pathway.

1. L-Isoleucine:2-oxoglutarate aminotransferase, EC 2.6.1.42
   2-Oxoglutarate + L-Isoleucine <=> L-Glutamate + 3MOP  (cytosol)
   Genes: 52242_._8_._peg_._1657 or 52242_._8_._peg_._1658

2. L-Valine:2-oxoglutarate aminotransferase, EC 2.6.1.42, 2.6.1.6
   2-Oxoglutarate + L-Valine <=> L-Glutamate + 3-Methyl-2-oxobutanoate  (cytosol)
   Genes: 52242_._8_._peg_._1657 or 52242_._8_._peg_._1658

3. L-Leucine:2-oxoglutarate aminotransferase, EC 2.6.1.42, 2.6.1.6, 2.6.1.67
   2-Oxoglutarate + L-Leucine <=> L-Glutamate + 4MOP  (cytosol)
   Genes: 52242_._8_._peg_._1657 or 52242_._8_._peg_._1658

4. acetyl-CoA:propanoyl-CoA 2-C-acetyltransferase, EC 2.3.1.16, 2.3.1.9
   Acetyl-CoA + Propionyl-CoA <=> CoA + 2-Methylacetoacetyl-CoA  (cytosol)
   Genes: 52242_._8_._peg_._4

Genes: 52242_._8_._peg_._1657, 52242_._8_._peg_._1658, 52242_._8_._peg_._4